AGORA2 Streptococcus agalactiae MRI Z1 203, a genome-scale metabolic model of Streptococcus agalactiae MRI Z1 203: subsystems with one or two reactions

1. 4-oxalocrotonate tautomerase, EC 5.3.2.6
   2-Hydroxymuconate ⇌ 4-Oxalocrotonate  (cytosol)
   Genes: SAG0116_RS0106085
2. 4-carboxymuconolactone decarboxylase, EC 4.1.1.44
   2-Carboxy-2,5-dihydro-5-oxofuran-2-acetate + H+ → 5-Oxo-4,5-dihydrofuran-2-acetate + CO2  (cytosol)
   Genes: SAG0116_RS0101605 or WP_000660664.1
Subsystem: Benzoate degradation

1. 2-Isopentenyl-diphosphate:ATP delta2-isopentenyltransferase
   ATP + Dimethylallyl diphosphate + H+ ⇌ Isopentenyladenosine-5-triphosphate + Diphosphate  (cytosol)
   Genes: WP_000690163.1 or SAG0116_RS0100190
2. 2-Isopentenyl-diphosphate:ADP delta2-isopentenyltransferase
   ADP + Dimethylallyl diphosphate + H+ ⇌ Isopnetenyladenosine-5-diphosphate + Diphosphate  (cytosol)
   Genes: SAG0116_RS0100190 or WP_000690163.1
Subsystem: Zeatin biosynthesis

1. (3S)-3-Hydroxyacyl-CoA:NAD+ oxidoreductase
   (Hydroxymethylphenyl)succinyl-CoA + NAD+ ⇌ Benzoylsuccinyl-CoA + H+ + NADH  (cytosol)
   Genes: SAG0116_RS0108540
2. 4-Carboxymethyl-4-methylbut-2-en-1,4-olide methylmutase
   4-Methylmuconolactone ⇌ 3-Methylmuconolactone  (cytosol)
   Genes: WP_001875905.1
Subsystem: Toluene degradation

1. 3-Hydroxypropionyl-CoA hydro-lyase
   3-hydroxypropanoyl-CoA(4-) ⇌ H2O + acryloyl-CoA(4-)  (cytosol)
   Genes: WP_000667365.1
Subsystem: Carbon fixation pathways in prokaryotes

1. 4-Nitrophenyl phosphate phosphohydrolase, EC 3.1.3.1, 3.1.3.2, 3.1.3.41
   4-nitrophenyl phosphate(2-) + H2O → H+ + phosphate + 4-Hydroxynitrobenzene, p-Nitrophenol  (cytosol)
   Genes: QOR44_RS06790
2. Mandelonitrile benzaldehyde-lyase
   Benzaldehyde cyanohydrin ⇌ Benzaldehyde + hydrogen cyanide  (cytosol)
   Genes: WP_000934330.1
Subsystem: Aminobenzoate degradation

1. UDP-apiose:apigenin 7-O-beta-D-glucoside 2-O-beta-D-apiofuranosyltransferase
   Apigenin 7-O-beta-D-glucoside + UDP-apiose ⇌ Apigenin 7-O-[beta-D-apiosyl-(1->2)-beta-D-glucoside] + H+ + UDP  (cytosol)
   Genes: SAG0116_RS0110300
2. Digalacturonate hydrolase
   Digalacturonate + H2O ⇌ 2 D-Galacturonate  (cytosol)
   Genes: SAG0116_RS0109530
Subsystem: Plant polysaccharide degradation

1. CMP-N-acetylneuraminate:alpha-N-acetylneuraminyl-2,3-beta-D-galactoside alpha-2,8-N-acetylneuraminyltransferase
   CMP-N-acetyl-beta-neuraminate(2-) + alpha-N-acetylneuraminosyl-(2->3)-beta-D-galactosyl-(1->4)-beta-D-glucosylceramide(1-) ⇌ CMP + GD3 + H+  (cytosol)
   Genes: SAG0116_RS0102540
2. CMP-N-acetylneuraminate:alpha-N-acetylneuraminyl-2,3-beta-D-galactoside alpha-2,8-N-acetylneuraminyltransferase
   alpha-N-Acetylneuraminyl-2,3-beta-D-galactosyl-R + CMP-N-acetyl-beta-neuraminate(2-) ⇌ alpha-N-Acetylneuraminyl-2,8-alpha-N-acetylneuraminyl-2,3-beta-D- galactosyl-R + CMP + H+  (cytosol)
   Genes: SAG0116_RS0102540
Subsystem: N-glycan degradation

1. L-ascorbate 6-phosphate lactonase, EC 3.1.1.-
   L-ascorbate-6-phosphate + H2O → 3-keto-L-gulonate-6-phosphate + H+  (cytosol)
   Genes: SAG0116_RS0109175
2. galactarate dehydratase, EC 4.2.1.42
   D-Galactarate → 5-Dehydro-4-deoxy-D-glucarate + H2O  (cytosol)
   Genes: SAG0116_RS0100415 or SAG0116_RS0101840 or WP_000277598.1
Subsystem: Ascorbate and aldarate metabolism

1. biotin-carboxyl-carrier-protein:carbon-dioxide ligase (ADP-forming)
   Holocarboxylase (biotin covalent bound to Lys residue of apoC) + ATP + Bicarbonate → ADP + Carboxybiotin-carboxyl-carrier protein + H+ + phosphate  (cytosol)
   Genes: (SAG0116_RS0110075 and SAG0116_RS0110065 and SAG0116_RS0104895 and unknown gene) or WP_001048172.1
2. Biotin synthase, EC 2.8.1.6
   S-Adenosyl-L-methionine + Dethiobiotin + Sulfur → Biotin + 5-Deoxyadenosine + H+ + L-methionine  (cytosol)
   Genes: 1154840.3.455.peg
Subsystem: Biotin metabolism

1. biuret amidohydrolase
   Biuret + H2O ⇌ Allophanate + Ammonium  (cytosol)
   Genes: SAG0116_RS0106660 or WP_000594935.1 or SAG0116_RS0109390 or def
2. Biuret amidohydrolase
   Biuret + H2O + H+ ⇌ CO2 + Ammonium + Urea  (cytosol)
   Genes: def or SAG0116_RS0109390 or WP_000594935.1 or SAG0116_RS0106660
Subsystem: Atrazine degradation

1. (3S)-citryl-CoA oxaloacetate-lyase (acetyl-CoA-forming)
   (3S)-Citryl-CoA ⇌ Acetyl-CoA + H+ + Oxaloacetate  (cytosol)
   Genes: WP_000134314.1 or SAG0116_RS0107875
2. methyloxaloacetate carboxy-lyase (2-oxobutanoate-forming)
   2-Oxobutanoate + CO2 ⇌ H+ + Methyloxaloacetate  (cytosol)
   Genes: WP_000348826.1 or SAG0116_RS0106615
Subsystem: C5-branched dibasic acid metabolism

1. 3alpha,7alpha,24-trihydroxy-5beta-cholestanoyl-CoA oxidoreductase (NAD)
   25(S)-trihydroxycoprostanoyl-CoA + NAD+ ⇌ 3a,7a-Dihydroxy-5b-24-oxocholestanoyl-CoA + H+ + NADH  (cytosol)
   Genes: SAG0116_RS0108540
Subsystem: Steroid metabolism

1. glutamyl-tRNA reductase, EC 1.2.1.70
   L-Glutamyl-tRNA(Glu) + H+ + NADPH → L-Glutamate 1-semialdehyde + NADP+ + tRNA (Glu)  (cytosol)
2. Glutamyl-tRNA synthetase, EC 6.1.1.17
   ATP + L-glutamate + tRNA (Glu) → AMP + L-Glutamyl-tRNA(Glu) + Diphosphate  (cytosol)
   Genes: SAG0116_RS0103010
Subsystem: tRNA Charging

1. isochorismatase, EC 3.3.2.1
   H2O + Isochorismate → 2,3-Dihydro-2,3-dihydroxybenzoate + Pyruvate  (cytosol)
   Genes: WP_000128167.1 or SAG0116_RS0108475 or WP_000158743.1
Subsystem: Biosynthesis of siderophore group nonribosomal peptides

1. 3-deoxy-manno-octulosonate cytidylyltransferase, EC 2.7.7.38
   CTP + 3-Deoxy-D-manno-2-octulosonate → CMP-3-deoxy-D-manno-octulosonate + Diphosphate  (cytosol)
   Genes: SAG0116_RS0109485 or QOR44_RS09075
2. dTDP-4-dehydrorhamnose reductase, reversible, EC 1.1.1.133
   dTDP-4-dehydro-6-deoxy-L-mannose(2-) + H+ + NADPH ⇌ dTDP-L-rhamnose + NADP+  (cytosol)
   Genes: SAG0116_RS0101800 or SAG0116_RS0101800
Subsystem: Lipopolysaccharide biosynthesis

1. [Protein]-L-serine epimerase
   Protein serine ⇌ [Protein]-D-serine  (cytosol)
   Genes: SAG0116_RS0108200 or racE
2. ATP:protein-L-histidine N(pi)-phosphotransferase
   ATP + Protein histidine → ADP + H+ + Protein N-pros-phosphohistidine  (cytosol)
   Genes: SAG0116_RS0107070 or WP_000047535.1
Subsystem: Histone phosphorylation

1. cis-2-Methyl-5-isopropylhexa-2,5-dienal dehydrogenase
   cis-2-Methyl-5-isopropylhexa-2,5-dienal + H2O + NAD+ ⇌ cis-2-Methyl-5-isopropylhexa-2,5-dienoic acid + 2 H+ + NADH  (cytosol)
   Genes: SAG0116_RS0105960 or WP_000542452.1
2. trans-2-Methyl-5-isopropylhexa-2,5-dienal dehydrogenase
   H2O + NAD+ + trans-2-Methyl-5-isopropylhexa-2,5-dienal ⇌ 2 H+ + NADH + trans-2-Methyl-5-isopropylhexa-2,5-dienoic acid  (cytosol)
   Genes: WP_000542452.1 or SAG0116_RS0105960
Subsystem: Limonene and pinene degradation

1. N-Methyl-2-oxoglutaramate methylamidohydrolase
   H2O + N-Methyl-2-oxoglutaramate ⇌ 2-Oxoglutarate + methylammonium  (cytosol)
   Genes: WP_017647531.1 or WP_000392204.1 or WP_000231320.1
Subsystem: Primary amine metabolism

1. ITP oxaloacetate carboxy lyase adding ITP phosphoenolpyruvate forming, irreversible
   ITP(3-) + Oxaloacetate → CO2 + IDP(3-) + Phosphoenolpyruvate  (cytosol)
   Genes: SAG0116_RS0106020 or WP_000595815.1
Subsystem: Citric acid cycle

1. Oxaloacetate Decarboxylase, EC 1.1.1.38, 1.1.1.40, 4.1.1.-, 4.1.1.3
   H+ + Oxaloacetate → CO2 + Pyruvate  (cytosol)
   Genes: SAG0116_RS0106615 or WP_000348826.1
2. ATP:(R)-Glycerate 3-Phosphotransferase Ec:2.7.1.31
   ATP + D-glycerate → 3-Phospho-D-glycerate + ADP + H+  (cytosol)
   Genes: WP_000869898.1 or SAG0116_RS0104710 or SAG0116_RS0105855 or SAG0116_RS0104065
Subsystem: Unassigned

1. (Z)-phenylacetaldehyde-oxime hydro-lyase
   (Z)-Phenylacetaldehyde oxime ⇌ Benzyl cyanide + H2O  (cytosol)
   Genes: WP_000369172.1 or SAG0116_RS0108600 or WP_000625941.1
Subsystem: Cyanoamino acid metabolism

1. Inorganic Diphosphatase, EC 3.6.1.1
   H2O + Diphosphate → H+ + 2 phosphate  (cytosol)
   Genes: SAG0116_RS0101935 or WP_000036015.1
Subsystem: Oxidative phosphorylation

1. RE1944, EC 2.3.1.65
   ATP + Lipoate ⇌ lipoyl-AMP(1-) + Diphosphate  (cytosol)
   Genes: SAG0116_RS0105980 or SAG0116_RS0105150
Subsystem: Lipoate metabolism

1. Se-Adenosylselenohomocysteine Hydrolase, EC 3.3.1.1
   H2O + Se-Adenosylselenohomocysteine → Adenosine + Selenohomocysteine  (cytosol)
   Genes: WP_000128167.1 or SAG0116_RS0108475 or WP_000158743.1
2. Selenate Adenylyltransferase, EC 2.7.7.4
   ATP + H+ + selenate → Adenylylselenate + Diphosphate  (cytosol)
   Genes: WP_000802346.1
Subsystem: Selenoamino acid metabolism

1. Superoxide Dismutase, EC 1.15.1.1
   2 H+ + 2 superoxide → Hydrogen peroxide + O2  (cytosol)
   Genes: SAG0116_RS0104685
2. hydrogen peroxide reductase (thioredoxin), EC 1.11.1.7
   Hydrogen peroxide + Reduced thioredoxin → 2 H2O + Oxidized thioredoxin  (cytosol)
   Genes: SAG0116_RS0108775
Subsystem: ROS detoxification

1. Hypotaurine:NAD+ Oxidoreductase
   H2O + Hypotaurine + NAD+ ⇌ H+ + NADH + Taurine  (cytosol)
   Genes: WP_000043887.1
2. L-arginine:taurine amidinotransferase
   L-arginine + Taurine ⇌ Ornithine + Taurocyamine  (cytosol)
   Genes: SAG0116_RS0103945 or SAG0116_RS0109220 or fsa
Subsystem: Taurine and hypotaurine metabolism

1. triphosphoribosyl-dephospho-CoA synthase
   ATP + Dephospho-CoA + H+ ⇌ Adenine + 2-(5-triphosphoribosyl)-3-dephospho-CoA  (cytosol)
   Genes: upp or SAG0116_RS0108130 or SAG0116_RS0102100 or WP_000155910.1
2. Peptide-methionine thioredoxin-disulfide S-oxidoreductase
   H2O + Peptide-L-methionine + Oxidized thioredoxin ⇌ Peptide-L-methionine (R)-S-oxide + Reduced thioredoxin  (cytosol)
   Genes: SAG0116_RS0105260
Subsystem: Others

1. ATP:Pantothenate 4-Phosphotransferase, EC 2.7.1.33
   N-[(R)-pantothenoyl]-L-cysteinate + ATP ⇌ N-((R)-4-Phosphopantothenoyl)-L-cysteine + ADP + H+  (cytosol)
   Genes: SAG0116_RS0105350
Subsystem: CoA catabolism

1. Alcohol Dehydrogenase Bile Acid Biosynthesis
   NAD+ + 5beta-cholestane-3alpha,7alpha,26-triol ⇌ H+ + NADH + 3alpha,7alpha-dihydroxy-5beta-cholestan-26-al  (cytosol)
   Genes: SAG0116_RS0103360 or QOR44_RS07990 or SAG0116_RS0103365
Subsystem: Bile acid synthesis